SRR9205838.asm1 (Gibbons-Lab/2021_microbiome_course_data): Aromatic Compound degradation
Organism: an organism or community that the file does not name
6 reactions and 5 genes.
The model file names no subsystems; reactions are grouped by the subsystem or pathway that their identifiers have in BiGG, VMH, KEGG or MetaCyc, so a group may be only a fragment of its pathway.

1. Benzoate CoA ligase (BCOALIG), EC 6.2.1.25
   ATP + Benzoate + CoA + 4 H+ -> AMP + Benzoyl-CoA + Diphosphate  (cytosol)
   Genes: k141_25_106

2. Benzoylsuccinyl-CoA thiolase (BSCT)
   CoA + 4 H+ + O-Succinylbenzoyl-CoA <-> Benzoyl-CoA + Succinyl-CoA  (cytosol)

3. Succinyl:4-hydroxybenzoate CoA transferase (SUCBZT2)
   4-Hydroxybenzoate + Succinyl-CoA <-> 4 hydroxybenoyl CoA + Succinate  (cytosol)

4. 4-hydroxybenzoate--coenzyme A ligase (BCOALIG2), EC 6.2.1.27
   4-Hydroxybenzoate + ATP + CoA -> 4 hydroxybenoyl CoA + AMP + Diphosphate  (cytosol)
   Genes: k141_25_106

5. Benzylsuccinate synthase (BZSS), EC 4.1.99.11
   Fumarate + Toluene <-> Benzylsuccinate  (cytosol)
   Genes: k141_114_49 and k141_114_50

6. 2-[hydroxy(phenyl)methyl]-succinyl-CoA dehydrogenase (HMPSCD)
   (Hydroxymethylphenyl)succinyl-CoA + NAD+ <-> H+ + NADH + O-Succinylbenzoyl-CoA  (cytosol)
   Genes: k141_161_76 and k141_60_615

Genes: k141_25_106, k141_114_49, k141_114_50, k141_161_76, k141_60_615